One subsystem of SRR9219961.asm1 (Gibbons-Lab/2021_microbiome_course_data), a genome-scale metabolic model of an organism or community that the file does not name: 3 reactions.
The model file names no subsystems; reactions are grouped by the subsystem or pathway that their identifiers have in BiGG, VMH, KEGG or MetaCyc, so a group may be only a fragment of its pathway.

1. ALDH_1
   H2O + (S)-Methylmalonate semialdehyde + NAD+ ⇌ 2 H+ + Methylmalonate + NADH  (cytosol)

2. BUTCT2
   Acetoacetate + Butanoyl-CoA → Acetoacetyl-CoA + Butyrate (n-C4:0)  (cytosol)

3. GCDH
   Glutaryl-CoA mitochondria ⇌ Crotonoyl-CoA + CO2 + H+  (cytosol)

Subsystem: Lysine degradation